One subsystem of AGORA2 Lactobacillus casei A2 362, a genome-scale metabolic model of Lactobacillus casei A2 362, version 2.01: 4 reactions and 6 genes.
Reactions are grouped by the subsystem they have in other AGORA2 strains.

1. Ferroxidase, EC 1.16.3.1
   4 Fe2+ + 4 H+ + O2 => 4 Fe3+ + 2 H2O  (cytoplasm)
   Genes: LCA2362_RS0115165 or LCA2362_RS0112955
   MetaNetX MNXR2250

2. GTP diphosphokinase, EC 2.7.6.5
   ATP + GTP => AMP + Guanosine 3-diphosphate 5-triphosphate + H+  (cytoplasm)
   Genes: LCA2362_RS0101140 or WP_003578231.1 or LCA2362_RS0106475
   MetaNetX MNXR69192

3. Riboflavin Kinase, EC 2.7.1.26
   ATP + Riboflavin => ADP + FMN + H+  (cytoplasm)
   Genes: LCA2362_RS0108270 and LCA2362_RS0108270
   KEGG R00549; MetaNetX MNXR103429

4. FMN Adenylyltransferase, EC 2.7.7.2
   ATP + FMN + H+ => FAD + Diphosphate  (cytoplasm)
   Genes: LCA2362_RS0108270 and LCA2362_RS0108270
   Rhea 17240; KEGG R00161; MetaNetX MNXR95501

Genes: LCA2362_RS0115165, LCA2362_RS0112955, LCA2362_RS0108270, LCA2362_RS0101140, WP_003578231.1, LCA2362_RS0106475

Subsystem: Vitamin B2 metabolism